Cardiolipin Biosynthesis CL(18:0/16:0/18:0/18:1(11Z)) (SMP0069384, PW070397)

Organism: Mus musculus
Category: Metabolic

Reactions:
1. NADH + Dihydroxyacetone phosphate + Hydrogen Ion => NAD + Glycerol 3-phosphate; catalyst: Glycerol-3-phosphate dehydrogenase [NAD(+)], cytoplasmic (Gpd1)
2. Stearoyl-CoA + Glycerol 3-phosphate => Coenzyme A + LPA(18:0/0:0); catalyst: Glycerol-3-phosphate acyltransferase 1, mitochondrial (Gpam)
3. LPA(18:0/0:0) + Palmityl-CoA => Coenzyme A + PA(18:0/16:0); catalyst: 1-acyl-sn-glycerol-3-phosphate acyltransferase epsilon (Agpat5)
4. Transport: PA(18:0/16:0) [Mitochondrial Outer Membrane] => PA(18:0/16:0) [Mitochondrial Inner Membrane]
5. Cytidine triphosphate + PA(18:0/16:0) => Pyrophosphate + CDP-DG(18:0/16:0); catalyst: Phosphatidate cytidylyltransferase 2 (Cds2); EC 2.7.7.41
6. CDP-DG(18:0/16:0) + Glycerol 3-phosphate => Cytidine monophosphate + PGP(18:0/16:0); catalyst: CDP-diacylglycerol--glycerol-3-phosphate 3-phosphatidyltransferase, mitochondrial (Pgs1); EC 2.7.8.5
7. Water + PGP(18:0/16:0) => PG(18:0/16:0) + Phosphate; catalyst: Phosphatidylglycerophosphatase and protein-tyrosine phosphatase 1 (Ptpmt1)
8. PG(18:0/16:0) + CDP-DG(18:0/18:1(11Z)) => Cytidine monophosphate + CL(18:0/16:0/18:0/18:1(11Z)); catalyst: Cardiolipin synthase (CMP-forming) (Crls1)

Linked pathways:
Glycolysis via Dihydroxyacetone phosphate

Proteins:
Glycerol-3-phosphate acyltransferase 1, mitochondrial (Gpam, Q61586); Phosphatidylglycerophosphatase and protein-tyrosine phosphatase 1 (Ptpmt1, Q66GT5); CDP-diacylglycerol--glycerol-3-phosphate 3-phosphatidyltransferase, mitochondrial (Pgs1, Q8BHF7); Phosphatidate cytidylyltransferase 2 (Cds2, Q99L43); 1-acyl-sn-glycerol-3-phosphate acyltransferase epsilon (Agpat5, Q9D1E8); Cardiolipin synthase (CMP-forming) (Crls1, Q80ZM8); Glycerol-3-phosphate dehydrogenase [NAD(+)], cytoplasmic (Gpd1, P13707)

Metabolites:
CDP-DG(18:0/16:0); CDP-DG(18:0/18:1(11Z)); CL(18:0/16:0/18:0/18:1(11Z)); Coenzyme A; Cytidine monophosphate; Cytidine triphosphate; Dihydroxyacetone phosphate; Glycerol 3-phosphate; Hydrogen Ion; LPA(18:0/0:0); NAD; NADH; PA(18:0/16:0); PG(18:0/16:0); PGP(18:0/16:0); Palmityl-CoA; Phosphate; Pyrophosphate; Stearoyl-CoA; Water

Description:
Cardiolipin (CL) is an important component of the inner mitochondrial membrane where it constitutes about 20% of the total lipid composition. It is essential for the optimal function of numerous enzymes that are involved in mitochondrial energy metabolism (Wikipedia). Cardiolipin biosynthesis occurs mainly in the mitochondria, but there also exists an alternative synthesis route for CDP-diacylglycerol that takes place in the endoplasmic reticulum. This second route may supplement this pathway. All membrane-localized enzymes are coloured dark green in the image. First, dihydroxyacetone phosphate (or glycerone phosphate) from glycolysis is used by the cytosolic enzyme glycerol-3-phosphate dehydrogenase [NAD(+)] to synthesize sn-glycerol 3-phosphate. Second, the mitochondrial outer membrane enzyme glycerol-3-phosphate acyltransferase esterifies an acyl-group to the sn-1 position of sn-glycerol 3-phosphate to form 1-acyl-sn-glycerol 3-phosphate (lysophosphatidic acid or LPA). Third, the enzyme 1-acyl-sn-glycerol-3-phosphate acyltransferase converts LPA into phosphatidic acid (PA or 1,2-diacyl-sn-glycerol 3-phosphate) by esterifying an acyl-group to the sn-2 position of the glycerol backbone. PA is then transferred to the inner mitochondrial membrane to continue cardiolipin synthesis. Fourth, magnesium-dependent phosphatidate cytidylyltransferase catalyzes the conversion of PA into CDP-diacylglycerol. Fifth, CDP-diacylglycerol--glycerol-3-phosphate 3-phosphatidyltransferase synthesizes phosphatidylglycerophosphate (PGP). Sixth, phosphatidylglycerophosphatase and protein-tyrosine phosphatase dephosphorylates PGP to form phosphatidylglycerol (PG). Last, cardiolipin synthase catalyzes the synthesis of cardiolipin by transferring a phosphatidyl group from a second CDP-diacylglycerol to PG. It requires a divalent metal cation cofactor.